One subsystem of 360115.5 (emmamglass/PATHGENN), a genome-scale metabolic model of Coxiella burnetii RSA 331: 5 reactions and 7 genes.
The model file names no subsystems; reactions are grouped by the subsystem or pathway that their identifiers have in BiGG, VMH, KEGG or MetaCyc, so a group may be only a fragment of its pathway.
The model names genes by KEGG entries, such as cbs:COXBURSA331_A1280. These are probably homologs, not this organism's own genes.

- Inositol 3-phosphate + H2O -> Phosphate + L-Inositol in the cytosol. Myo-Inositol-1(Or 4)-Monophosphatase (EC 3.1.3.25), encoded by cbs:COXBURSA331_A1280.
- NAD + L-Inositol <-> 2-Inosose + NADH + H+ in the cytosol. myo-Inositol:NAD+ 2-oxidoreductase (EC 1.1.1.18), encoded by gog:C1280_01150 or lmal:LM596_10890.
- Streptomycin + ATP <-> Streptomycin 6-phosphate + ADP + H+ in the cytosol. ATP:streptomycin 6-phosphotransferase (EC 2.7.1.72), encoded by cbd:CBUD_1665 or cbs:COXBURSA331_A0514.
- Glucose-1-phosphate + TTP <-> PPi + dTDPglucose in the cytosol. Dttp:Alpha-D-Glucose-1-Phosphate Thymidylyltransferase (EC 2.7.7.24), encoded by cbs:COXBURSA331_A2035.
- dTDP-4-oxo-6-deoxy-D-glucose <-> dTDP-4-oxo-L-rhamnose in the cytosol. dTDP-4-dehydro-6-deoxy-D-glucose 3,5-epimerase (EC 5.1.3.13), encoded by cbu:CBU_1838.

Genes: cbs:COXBURSA331_A1280, cbd:CBUD_1665, cbs:COXBURSA331_A0514, gog:C1280_01150, lmal:LM596_10890, cbs:COXBURSA331_A2035, cbu:CBU_1838

Subsystem: Streptomycin biosynthesis